Latilactobacillus_curvatus_ELA214388_testmultiplegenomes (TheMEMOLab/SalmonMicrobialGenomeAtlas_SMGA): genome-scale metabolic model of Latilactobacillus curvatus
File Latilactobacillus_curvatus_ELA214388_testmultiplegenomes.mat in the GitHub repository TheMEMOLab/SalmonMicrobialGenomeAtlas_SMGA.
Created by DEMETER, Molecular Systems Physiology group

The model has 775 reactions, 766 metabolites and 503 genes. Metabolites by compartment: cytosol 670, extracellular space 96.

Subsystems (reactions, genes):
- Transport, extracellular: 104, 91
- Exchange/demand reaction: 103, 108
- Glycerophospholipid metabolism: 99, 13
- Nucleotide interconversion: 50, 34
- Cell wall biosynthesis: 46, 28
- Glycolysis/gluconeogenesis: 32, 32
- Lipopolysaccharide biosynthesis: 29, 1
- Pyrimidine synthesis: 21, 10
- Pyruvate metabolism: 18, 25
- Peptide metabolism: 18, 1
- Ubiquinone and other terpenoid-quinone biosynthesis: 15, 0
- Pentose phosphate pathway: 14, 12
- Fatty acid oxidation: 13, 3
- Purine synthesis: 13, 15
- Folate metabolism: 13, 9
- Aminosugar metabolism: 12, 12
- Methionine and cysteine metabolism: 11, 14
- CoA synthesis: 9, 6
- Starch and sucrose metabolism: 9, 8
- NAD metabolism: 9, 5
- Alanine and aspartate metabolism: 8, 9
- Vitamin B12 metabolism: 7, 1
- Terpenoid backbone biosynthesis: 7, 3
- Fatty acid synthesis: 6, 1
- Reactions with no subsystem: 6, 11
- Phenylalanine metabolism: 6, 6
- Glycine, serine, alanine, and threonine metabolism: 5, 7
- Pyrimidine catabolism: 5, 5
- Squalene and cholesterol synthesis: 5, 5
- Fructose and mannose metabolism: 5, 7
- Galactose metabolism: 5, 6
- Thiamine metabolism: 5, 6
- Nucleotide salvage pathway: 4, 4
- Citric acid cycle: 4, 4
- Arginine and proline metabolism: 4, 4
- Cholesterol metabolism: 4, 3
- Vitamin B2 metabolism: 4, 4
- Valine, leucine, and isoleucine metabolism: 3, 4
- Propanoate metabolism: 3, 3
- Purine catabolism: 3, 3
- Glutathione metabolism: 3, 2
- Glutamate metabolism: 3, 4
- Inositol phosphate metabolism: 3, 1
- Glyoxylate and dicarboxylate metabolism: 3, 2
- Urea cycle: 2, 1
- Nucleotide sugar metabolism: 2, 3
- Lysine metabolism: 2, 1
- Histone phosphorylation: 2, 3
- Vitamin B6 metabolism: 2, 1
- ROS detoxification: 2, 2
- Pentose and glucuronate interconversions: 1, 4
- Tryptophan metabolism: 1, 1
- Butanoate metabolism: 1, 1
- Benzoate degradation: 1, 1
- Heme synthesis: 1, 2
- Miscellaneous: 1, 0
- Biosynthesis of siderophore group nonribosomal peptides: 1, 2
- Oxidative phosphorylation: 1, 1
- Lipoate metabolism: 1, 1
- Selenoamino acid metabolism: 1, 1
- Plant polysaccharide degradation: 1, 1
- Others: 1, 1
- Sulfur metabolism: 1, 2
- Tyrosine metabolism: 1, 1